One subsystem of Path2Models BMID000000141622, a genome-scale metabolic model of Micromonospora aurantiaca (strain ATCC 27029 / DSM 43813 / JCM 10878 / NBRC 16125 / INA 9442): 11 reactions and 21 genes.
The model assigns no subsystems; reactions are grouped by the KEGG pathway of their KEGG reaction, so a group may be only a fragment of its pathway. Arrows are two-way because the pipeline did not curate directions.

- FADH2 + OPC4-trans-2-enoyl-CoA <-> OPC4-CoA + FAD in the intracellular. R07896 (EC 1.3.3.6), encoded by Micau_3812. KEGG R07896.
- CoA + OPC6-3-ketoacyl-CoA <-> acetyl-CoA(4-) + OPC4-CoA in the intracellular. R07895 (EC 2.3.1.16), encoded by Micau_1622 or Micau_6167 or MetaCyc_GHOD_210_MONOMER or MetaCyc_GHOD_1644_MONOMER or MetaCyc_GHOD_2169_MONOMER or MetaCyc_GHOD_6230_MONOMER. KEGG R07895.
- CoA + OPC4-3-ketoacyl-CoA <-> acetyl-CoA(4-) + jasmonoyl-CoA in the intracellular. R07899 (EC 2.3.1.16), encoded by Micau_1622 or Micau_6167 or MetaCyc_GHOD_210_MONOMER or MetaCyc_GHOD_1644_MONOMER or MetaCyc_GHOD_2169_MONOMER or MetaCyc_GHOD_6230_MONOMER. KEGG R07899.
- H2O + jasmonoyl-CoA <-> H(+) + CoA + (+)-7-iso-jasmonate in the intracellular. R07902 (EC 3.1.2.20, 3.2.1.-), encoded by MetaCyc_GHOD_4436_MONOMER. KEGG R07902.
- CoA + OPC8-3-ketoacyl-CoA <-> acetyl-CoA(4-) + OPC6-CoA in the intracellular. R07891 (EC 2.3.1.16), encoded by Micau_1622 or Micau_6167 or MetaCyc_GHOD_210_MONOMER or MetaCyc_GHOD_1644_MONOMER or MetaCyc_GHOD_2169_MONOMER or MetaCyc_GHOD_6230_MONOMER. KEGG R07891.
- FADH2 + OPC6-trans-2-enoyl-CoA <-> OPC6-CoA + FAD in the intracellular. R07892 (EC 1.3.3.6), encoded by Micau_3812. KEGG R07892.
- FADH2 + OPC8-trans-2-enoyl-CoA <-> OPC8-CoA + FAD in the intracellular. R07888 (EC 1.3.3.6), encoded by Micau_3812. KEGG R07888.
- H2O + OPC4-trans-2-enoyl-CoA <-> OPC4-3-hydroxyacyl-CoA in the intracellular. R07897 (EC 4.2.1.17, 4.2.1.74), encoded by MetaCyc_GHOD_233_MONOMER or MetaCyc_GHOD_256_MONOMER or MetaCyc_GHOD_670_MONOMER or MetaCyc_GHOD_1265_MONOMER or MetaCyc_GHOD_2175_MONOMER or MetaCyc_GHOD_3804_MONOMER or MetaCyc_GHOD_3805_MONOMER or MetaCyc_GHOD_3816_MONOMER or MetaCyc_GHOD_3932_MONOMER or MetaCyc_GHOD_4337_MONOMER or MetaCyc_GHOD_4894_MONOMER or MetaCyc_GHOD_5845_MONOMER. KEGG R07897.
- H2O + OPC8-trans-2-enoyl-CoA <-> OPC8-3-hydroxyacyl-CoA in the intracellular. R07889 (EC 4.2.1.17, 4.2.1.74), encoded by MetaCyc_GHOD_233_MONOMER or MetaCyc_GHOD_256_MONOMER or MetaCyc_GHOD_670_MONOMER or MetaCyc_GHOD_1265_MONOMER or MetaCyc_GHOD_2175_MONOMER or MetaCyc_GHOD_3804_MONOMER or MetaCyc_GHOD_3805_MONOMER or MetaCyc_GHOD_3816_MONOMER or MetaCyc_GHOD_3932_MONOMER or MetaCyc_GHOD_4337_MONOMER or MetaCyc_GHOD_4894_MONOMER or MetaCyc_GHOD_5845_MONOMER. KEGG R07889.
- H2O + OPC6-trans-2-enoyl-CoA <-> OPC6-3-hydroxyacyl-CoA in the intracellular. R07893 (EC 4.2.1.17, 4.2.1.74), encoded by MetaCyc_GHOD_233_MONOMER or MetaCyc_GHOD_256_MONOMER or MetaCyc_GHOD_670_MONOMER or MetaCyc_GHOD_1265_MONOMER or MetaCyc_GHOD_2175_MONOMER or MetaCyc_GHOD_3804_MONOMER or MetaCyc_GHOD_3805_MONOMER or MetaCyc_GHOD_3816_MONOMER or MetaCyc_GHOD_3932_MONOMER or MetaCyc_GHOD_4337_MONOMER or MetaCyc_GHOD_4894_MONOMER or MetaCyc_GHOD_5845_MONOMER. KEGG R07893.
- alpha-linolenate + 1-acylglycerophosphocholine <-> a 1,2-diacyl-sn-glycero-3-phosphocholine + H2O in the intracellular. R07859 (EC 3.1.1.4), encoded by MetaCyc_GHOD_5684_MONOMER. KEGG R07859.

Genes: Micau_3812, Micau_1622, Micau_6167, MetaCyc_GHOD_210_MONOMER, MetaCyc_GHOD_1644_MONOMER, MetaCyc_GHOD_2169_MONOMER, MetaCyc_GHOD_6230_MONOMER, MetaCyc_GHOD_233_MONOMER, MetaCyc_GHOD_256_MONOMER, MetaCyc_GHOD_670_MONOMER, MetaCyc_GHOD_1265_MONOMER, MetaCyc_GHOD_2175_MONOMER, MetaCyc_GHOD_3804_MONOMER, MetaCyc_GHOD_3805_MONOMER, MetaCyc_GHOD_3816_MONOMER, MetaCyc_GHOD_3932_MONOMER, MetaCyc_GHOD_4337_MONOMER, MetaCyc_GHOD_4894_MONOMER, MetaCyc_GHOD_5845_MONOMER, MetaCyc_GHOD_4436_MONOMER, MetaCyc_GHOD_5684_MONOMER

Subsystem: alpha-Linolenic acid metabolism